AGORA2 Bacteroides stercoris CC31F: Folate metabolism
Organism: Bacteroides stercoris CC31F
31 reactions and 42 genes.

- chorismate + L-glutamine → 4-amino-4-deoxychorismate + L-glutamate in the cytosol. 4-amino-4-deoxychorismate synthase (EC 2.6.1.85), encoded by 1073351.3.1920_22.peg or 1073351.3.3216_21.peg.
- 4-amino-4-deoxychorismate → 4-Aminobenzoate + H+ + Pyruvate in the cytosol. 4-aminobenzoate synthase (EC 4.1.3.38), encoded by 1073351.3.1921.peg.
- 2-Amino-4-hydroxy-6-hydroxymethyl-7,8-dihydropteridine + 4-Aminobenzoate → Dihydropteroate + H2O in the cytosol. dihydropteroate synthase (EC 2.5.1.15), encoded by (WP_016661140.1 or HMPREF1181_RS03155) or WP_016661943.1.
- ATP + Dihydropteroate + L-glutamate → ADP + 7,8-Dihydrofolate + H+ + phosphate in the cytosol. dihydrofolate synthase (EC 6.3.2.12), encoded by 1073351.3.2250_11_19.peg.
- 7,8-Dihydrofolate + NADP+ ⇌ Folate + NADPH in the cytosol. dihydrofolate reductase (EC 1.5.1.3), encoded by WP_034536175.1 or HMPREF1181_RS10260 or WP_016661793.1 or HMPREF1181_RS11410 or HMPREF1181_RS08200.
- 7,8-Dihydrofolate + H+ + NADPH ⇌ NADP+ + 5,6,7,8-Tetrahydrofolate in the cytosol. Dihydrofolate Reductase (EC 1.5.1.3), encoded by 1073351.3.1690_12.peg or 1073351.3.2116_12.peg or 1073351.3.2364_12.peg.
- 5-formyltetrahydrofolate(2-) + L-glutamate ⇌ H+ + N-Formyl-L-glutamate + 5,6,7,8-Tetrahydrofolate in the cytosol. 5-Formyltetrahydrofolate:L-glutamate N-formiminotransferase, encoded by HMPREF1181_RS06510 or WP_034535938.1.
- ATP + L-glutamate + 5,6,7,8-Tetrahydrofolate → ADP + H+ + phosphate + Tetrahydrofolyl-[Glu](2) in the cytosol. TetrahydrofolateL-glutamate gamma-ligase (ADP-forming) (EC 6.3.2.17), encoded by 1073351.3.2250_11_19.peg.
- ATP + Formate + 5,6,7,8-Tetrahydrofolate → 10-Formyltetrahydrofolate + ADP + phosphate in the cytosol. Formate-Tetrahydrofolate Ligase (EC 6.3.2.17), encoded by HMPREF1181_RS15015 or WP_016662718.1.
- 10-Formyltetrahydrofolate + ATP + 4 L-glutamate → 10-formyltetrahydrofolate-[Glu](5) + ADP + 3 H2O + H+ + phosphate in the cytosol. Folylpolyglutamate Synthetase (10Fthf) (EC 6.3.2.17), encoded by (HMPREF1181_RS10880 or WP_016662123.1) and HMPREF1181_RS10880.
- 10-Formyltetrahydrofolate + H2O → Formate + H+ + 5,6,7,8-Tetrahydrofolate in the cytosol. formyltetrahydrofolate deformylase (EC 3.5.1.10), encoded by WP_005652639.1 or HMPREF1181_RS11085.
- 5-Formiminotetrahydrofolate + L-glutamate ⇌ N-Formimidoyl-L-glutamate + H+ + 5,6,7,8-Tetrahydrofolate in the cytosol. Glutamate formiminotransferase (EC 2.1.2.5) @ Glutamate formyltransferase, encoded by (WP_016660781.1 or HMPREF1181_RS00355) or (WP_034535938.1 or HMPREF1181_RS06510).
- Glycine + NAD+ + 5,6,7,8-Tetrahydrofolate → CO2 + 5,10-Methylenetetrahydrofolate + NADH + Ammonium in the cytosol. Glycine Cleavage System (EC 2.1.2.10), encoded by WP_016661052.1 or HMPREF1181_RS02435.
- 5-Methyltetrahydrofolate + NADP+ ⇌ 2 H+ + 5,10-Methylenetetrahydrofolate + NADPH in the cytosol. methylenetetrahydrofolate reductase NADPH2 (EC 1.5.1.20), encoded by HMPREF1181_RS00120.
- 5,10-Methylenetetrahydrofolate + NADP+ ⇌ 5,10-Methenyltetrahydrofolate + NADPH in the cytosol. Methylenetetrahydrofolate Dehydrogenase (NADP) (EC 1.5.1.5), encoded by HMPREF1181_RS11305 and HMPREF1181_RS11305.
- 5-formyltetrahydrofolate(2-) + H+ ⇌ H2O + 5,10-Methenyltetrahydrofolate in the cytosol. aminomethyltransferase, encoded by WP_016661052.1 or HMPREF1181_RS02435.
- 5-Formiminotetrahydrofolate + 2 H+ ⇌ 5,10-Methenyltetrahydrofolate + Ammonium in the cytosol. Formiminotetrahydrofolate Cyclodeaminase (Ec 4.3.1.4) (EC 3.2.1.18), encoded by HMPREF1181_RS00345.
- H2O + 5,10-Methenyltetrahydrofolate ⇌ 10-Formyltetrahydrofolate + H+ in the cytosol. Methenyltetrahydrofolate Cyclohydrolase (EC 3.5.4.9), encoded by (HMPREF1181_RS15015 or WP_016662718.1) or (HMPREF1181_RS11305 and HMPREF1181_RS11305).
- N2-Formyl-N1-(5-phospho-D-ribosyl)glycinamide + 2 H+ + 5,6,7,8-Tetrahydrofolate ⇌ N1-(5-Phospho-D-ribosyl)glycinamide + H2O + 5,10-Methenyltetrahydrofolate in the cytosol. rxn03005, encoded by WP_016661052.1 or HMPREF1181_RS02435.
- 2-Amino-4-hydroxy-6-hydroxymethyl-7,8-dihydropteridine diphosphate + 4-Aminobenzoate → Dihydropteroate + Diphosphate in the cytosol. dihydropteroate synthase (EC 2.5.1.15), encoded by 1073351.3.645.peg.
- 7,8-dihydroneopterin 3-triphosphate(4-) + 3 H2O → Dihydroneopterin + 2 H+ + 3 phosphate in the cytosol. alkaline phosphatase (Dihydroneopterin) (EC 3.1.3.1), encoded by HMPREF1181_RS05815 or HMPREF1181_RS03205 or WP_016661145.1.
- Dihydroneopterin → 2-Amino-4-hydroxy-6-hydroxymethyl-7,8-dihydropteridine + glycolaldehyde in the cytosol. dihydroneopterin aldolase (EC 4.1.2.25), encoded by 1073351.3.1788_7.peg.
- 2-Amino-4-hydroxy-6-hydroxymethyl-7,8-dihydropteridine + ATP → 2-Amino-4-hydroxy-6-hydroxymethyl-7,8-dihydropteridine diphosphate + AMP + H+ in the cytosol. 2-amino-4-hydroxy-6-hydroxymethyldihydropteridine diphosphokinase (EC 2.7.6.3), encoded by 1073351.3.3108.peg or 1073351.3.342.peg.
- meso-2,6-Diaminoheptanedioate + H2O + NADP+ ⇌ H+ + L-2-Amino-6-oxopimelate + NADPH + Ammonium in the cytosol. Meso-diaminopimelate D-dehydrogenase (EC 1.4.1.16), encoded by 1073351.3.2286.peg.
- 7,8-dihydroneopterin 3-triphosphate(4-) + H2O → Dihydroneopterin monophosphate + H+ + Diphosphate in the cytosol. Dihydroneopterin triphosphate pyrophosphatase (EC 3.6.1.-), no gene assigned.
- Dihydroneopterin monophosphate + H2O → Dihydroneopterin + phosphate in the cytosol. Dihydroneopterin monophosphate dephosphorylase (EC 3.6.1.-), no gene assigned.
- 5-formyltetrahydrofolate(2-) + ATP → ADP + 5,10-Methenyltetrahydrofolate + phosphate in the cytosol. 5-Formethyltetrahydrofolate Cyclo-Ligase (EC 6.3.3.2), encoded by WP_051146078.1 or HMPREF1181_RS06170.
- GTP + H2O → Formamidopyrimidine nucleoside triphosphate in the cytosol. GTP 7, 8-8, 9-Dihydrolase (EC 3.5.4.16), encoded by HMPREF1181_RS06585 or HMPREF1181_RS07290.
- Formamidopyrimidine nucleoside triphosphate + H2O → 2,5-Diaminopyrimidine nucleoside triphosphate + Formate + H+ in the cytosol. Formamidopyrimidine Nucleoside Triphosphate 7, 8-8, 9-Dihydrolase (EC 3.5.4.16), encoded by HMPREF1181_RS06585 or HMPREF1181_RS07290.
- 2,5-Diaminopyrimidine nucleoside triphosphate → 2,5-Diamino-6-(5-triphosphoryl-3,4-trihydroxy-2-oxopentyl)- amino-4-oxopyrimidine in the cytosol. GTP 7, 8-8, 9-Dihydrolase (EC 3.5.4.16), encoded by HMPREF1181_RS07290 or HMPREF1181_RS06585.
- 7,8-dihydroneopterin 3-triphosphate(4-) + H2O → 2,5-Diamino-6-(5-triphosphoryl-3,4-trihydroxy-2-oxopentyl)- amino-4-oxopyrimidine in the cytosol. 2-Amino-4-Hydroxy-6- (Erythro-1, 2, 3-Trihydroxypropyl) Dihydropteridine Triphosphate 7, 8-8, 9-Dihydrolase (EC 3.5.4.16), encoded by HMPREF1181_RS06585 or HMPREF1181_RS07290.

Genes: HMPREF1181_RS06510, WP_034535938.1, 1073351.3.1921.peg, 1073351.3.1920_22.peg, 1073351.3.3216_21.peg, HMPREF1181_RS05815, HMPREF1181_RS03205, WP_016661145.1, 1073351.3.2286.peg, WP_034536175.1, HMPREF1181_RS10260, WP_016661793.1, HMPREF1181_RS11410, HMPREF1181_RS08200, 1073351.3.1690_12.peg, 1073351.3.2116_12.peg, 1073351.3.2364_12.peg, 1073351.3.2250_11_19.peg, 1073351.3.1788_7.peg, WP_016661140.1, HMPREF1181_RS03155, WP_016661943.1, 1073351.3.645.peg, WP_016661052.1, HMPREF1181_RS02435, HMPREF1181_RS00345, HMPREF1181_RS10880, WP_016662123.1, WP_051146078.1, HMPREF1181_RS06170, WP_005652639.1, HMPREF1181_RS11085, HMPREF1181_RS15015, WP_016662718.1, WP_016660781.1, HMPREF1181_RS00355, 1073351.3.3108.peg, 1073351.3.342.peg, HMPREF1181_RS00120, HMPREF1181_RS11305, HMPREF1181_RS06585, HMPREF1181_RS07290